Pathway: Amino sugar and nucleotide sugar metabolism - Methylorubrum extorquens PA1
KEGG pathway mex00520
Organism: Methylorubrum extorquens PA1 (Prokaryotes > Bacteria > Alphaproteobacteria > Methylorubrum)
The steps and any description are KEGG's general ones. This genome's genes are matched to them by orthology.
Class: Metabolism > Glycan biosynthesis and metabolism

[UDP-MurNAc biosynthesis, Fru-6P => UDP-MurNAc (module M00995, complete in this genome)]
Step 1: D-Fructose 6-phosphate => D-Glucosamine 6-phosphate. L-Glutamine + D-Fructose 6-phosphate <=> L-Glutamate + D-Glucosamine 6-phosphate (R00768, EC 2.6.1.16). Catalysed by glutamine---fructose-6-phosphate transaminase (isomerizing): Mext_4157, Mext_4326.
Step 2: D-Glucosamine 6-phosphate <=> alpha-D-Glucosamine 1-phosphate. alpha-D-Glucosamine 1-phosphate <=> D-Glucosamine 6-phosphate (R02060, EC 5.4.2.10). Catalysed by phosphoglucosamine mutase: Mext_4838.
Step 3: alpha-D-Glucosamine 1-phosphate => N-Acetyl-alpha-D-glucosamine 1-phosphate. Acetyl-CoA + alpha-D-Glucosamine 1-phosphate <=> CoA + N-Acetyl-alpha-D-glucosamine 1-phosphate (R05332, EC 2.3.1.157). Catalysed by bifunctional UDP-N-acetylglucosamine pyrophosphorylase / glucosamine-1-phosphate N-acetyltransferase: Mext_4156.
Step 4: N-Acetyl-alpha-D-glucosamine 1-phosphate => UDP-N-acetyl-alpha-D-glucosamine. UTP + N-Acetyl-alpha-D-glucosamine 1-phosphate <=> Diphosphate + UDP-N-acetyl-alpha-D-glucosamine (R00416, EC 2.7.7.23). Catalysed by bifunctional UDP-N-acetylglucosamine pyrophosphorylase / glucosamine-1-phosphate N-acetyltransferase: Mext_4156.
Step 5: UDP-N-acetyl-alpha-D-glucosamine => UDP-N-acetyl-3-(1-carboxyvinyl)-D-glucosamine. Phosphoenolpyruvate + UDP-N-acetyl-alpha-D-glucosamine <=> UDP-N-acetyl-3-(1-carboxyvinyl)-D-glucosamine + Orthophosphate (R00660, EC 2.5.1.7). Catalysed by UDP-N-acetylglucosamine 1-carboxyvinyltransferase: Mext_1987.
Step 6: UDP-N-acetyl-3-(1-carboxyvinyl)-D-glucosamine => UDP-N-acetylmuramate. UDP-N-acetylmuramate + NAD+ <=> UDP-N-acetyl-3-(1-carboxyvinyl)-D-glucosamine + NADH + H+ (R03191, EC 1.3.1.98). Catalysed by UDP-N-acetylmuramate dehydrogenase: Mext_2945. Alternatively: UDP-N-acetylmuramate + NADP+ <=> UDP-N-acetyl-3-(1-carboxyvinyl)-D-glucosamine + NADPH + H+ (R03192, EC 1.3.1.98). Catalysed by UDP-N-acetylmuramate dehydrogenase: Mext_2945.

[UDP-Glc biosynthesis, Glc => UDP-Glc (module M00549, complete in this genome)]
Step 1: alpha-D-Glucose => alpha-D-Glucose 6-phosphate. ATP + alpha-D-Glucose <=> ADP + alpha-D-Glucose 6-phosphate (R01786, EC 2.7.1.2). Catalysed by glucokinase: Mext_4399.
Step 2: alpha-D-Glucose 6-phosphate <=> D-Glucose 1-phosphate. D-Glucose 1-phosphate <=> alpha-D-Glucose 6-phosphate (R00959, EC 5.4.2.2). Catalysed by phosphoglucomutase: Mext_2887; phosphomannomutase / phosphoglucomutase: Mext_4125.
Step 3: D-Glucose 1-phosphate <=> UDP-glucose. UTP + D-Glucose 1-phosphate <=> Diphosphate + UDP-glucose (R00289, EC 2.7.7.9). Catalysed by UTP--glucose-1-phosphate uridylyltransferase: Mext_3274.

[GDP-Man biosynthesis, Fru-6P => GDP-Man (module M01000, complete in this genome)]
Step 1: D-Fructose 6-phosphate <=> D-Mannose 6-phosphate. D-Mannose 6-phosphate <=> D-Fructose 6-phosphate (R00772, EC 5.3.1.8). Catalysed by mannose-1-phosphate guanylyltransferase / mannose-6-phosphate isomerase: Mext_4793.
Step 2: D-Mannose 6-phosphate <=> D-Mannose 1-phosphate (R01818, EC 5.4.2.8). Catalysed by phosphomannomutase / phosphoglucomutase: Mext_4125.
Step 3: D-Mannose 1-phosphate <=> GDP-mannose. GTP + D-Mannose 1-phosphate <=> Diphosphate + GDP-mannose (R00885, EC 2.7.7.13). Catalysed by mannose-1-phosphate guanylyltransferase: Mext_3557; mannose-1-phosphate guanylyltransferase / mannose-6-phosphate isomerase: Mext_4793.

[UDP-GlcA/GalA biosynthesis, UDP-Glc => UDP-GlcA => UDP-GalA (module M00999, complete in this genome)]
Step 1: UDP-glucose => UDP-glucuronate. UDP-glucose + H2O + 2 NAD+ <=> UDP-glucuronate + 2 NADH + 2 H+ (R00286, EC 1.1.1.22). Catalysed by UDPglucose 6-dehydrogenase: Mext_3028, Mext_1948, Mext_3681.
Step 2: UDP-glucuronate <=> UDP-D-galacturonate (R01385, EC 5.1.3.6). Catalysed by UDP-glucuronate 4-epimerase: Mext_3553, Mext_3027.

[UDP-MurNAc biosynthesis, anhMurNAc => UDP-MurNAc (module M00996, partly present)]
Step 1: 1,6-Anhydro-N-acetyl-beta-muramate => N-Acetylmuramic acid 6-phosphate. ATP + 1,6-Anhydro-N-acetyl-beta-muramate + H2O <=> ADP + N-Acetylmuramic acid 6-phosphate (R12755, EC 2.7.1.170). Catalysed by anhydro-N-acetylmuramic acid kinase: Mext_2988.
Step 2: N-Acetylmuramic acid 6-phosphate => N-Acetylmuramate. Reaction R11785. No gene is listed for this step.
Step 3: N-Acetylmuramate => N-Acetylmuramic acid alpha-1-phosphate. N-Acetylmuramate + ATP <=> N-Acetylmuramic acid alpha-1-phosphate + ADP (R11024, EC 2.7.1.221). Catalysed by N-acetylmuramate 1-kinase: Mext_4431.
Step 4: N-Acetylmuramic acid alpha-1-phosphate => UDP-N-acetylmuramate. N-Acetylmuramic acid alpha-1-phosphate + UTP <=> UDP-N-acetylmuramate + Diphosphate (R11025, EC 2.7.7.99). Catalysed by N-acetyl-alpha-D-muramate 1-phosphate uridylyltransferase: Mext_4430.

[Further reactions]
UDP-glucuronate => UDP-D-xylose. UDP-glucuronate <=> UDP-D-xylose + CO2 (R01384, EC 4.1.1.35). Catalysed by UDP-glucuronate decarboxylase: Mext_4133, Mext_0244, Mext_0504.
UDP-glucose <=> UDP-alpha-D-galactose (R00291, EC 5.1.3.2). Catalysed by UDP-glucose 4-epimerase: Mext_3273, Mext_4619.
UDP-N-acetyl-alpha-D-glucosamine <=> UDP-N-acetyl-D-mannosamine (R00420, EC 5.1.3.14). Catalysed by UDP-N-acetylglucosamine 2-epimerase (non-hydrolysing): Mext_3716.
N-Acetyl-D-glucosamine 6-phosphate => D-Glucosamine 6-phosphate. N-Acetyl-D-glucosamine 6-phosphate + H2O <=> D-Glucosamine 6-phosphate + Acetate (R02059, EC 3.5.1.25). Catalysed by N-acetylglucosamine-6-phosphate deacetylase: Mext_4325.
N-Acetyl-D-glucosamine => N-Acetyl-alpha-D-glucosamine 1-phosphate. N-Acetyl-D-glucosamine + ATP <=> N-Acetyl-alpha-D-glucosamine 1-phosphate + ADP (R08968, EC 2.7.1.162, 2.7.1.-). Catalysed by N-acetylmuramate 1-kinase: Mext_4431.
Chitobiose => N-Acetyl-D-glucosamine. Chitobiose + H2O <=> 2 N-Acetyl-D-glucosamine (R00022, EC 3.2.1.52). Catalysed by beta-N-acetylhexosaminidase: Mext_3398.
N-Acetylmuramic acid 6-phosphate <=> N-Acetyl-D-glucosamine 6-phosphate. (R)-Lactate + N-Acetyl-D-glucosamine 6-phosphate <=> N-Acetylmuramic acid 6-phosphate + H2O (R08555, EC 4.2.1.126). Catalysed by N-acetylmuramic acid 6-phosphate etherase: Mext_4327.
alpha-D-Glucose 6-phosphate <=> beta-D-Fructose 6-phosphate (R02740, EC 5.3.1.9). Catalysed by transaldolase / glucose-6-phosphate isomerase: Mext_4502.
alpha-D-Glucose 6-phosphate <=> D-Fructose 6-phosphate (R13199, EC 5.3.1.9). Catalysed by transaldolase / glucose-6-phosphate isomerase: Mext_4502.
D-Glucose 1-phosphate <=> CDP-glucose. CTP + D-Glucose 1-phosphate <=> Diphosphate + CDP-glucose (R00956, EC 2.7.7.33). Catalysed by glucose-1-phosphate cytidylyltransferase: Mext_0846.
D-Mannose => D-Mannose 6-phosphate. Protein N(pi)-phospho-L-histidine + D-Mannose <=> Protein histidine + D-Mannose 6-phosphate (R02630, EC 2.7.1.191). Catalysed by mannose PTS system EIIA component: Mext_1235.
GDP-mannose <=> GDP-L-galactose (R00889, EC 5.1.3.18). Catalysed by GDP-D-mannose 3', 5'-epimerase: Mext_4131.
GDP-mannose <=> GDP-L-gulose (R07672, EC 5.1.3.18). Catalysed by GDP-D-mannose 3', 5'-epimerase: Mext_4131.
GDP-L-fucose <=> GDP-4-dehydro-6-deoxy-D-mannose. GDP-L-fucose + NADP+ <=> GDP-4-dehydro-6-deoxy-D-mannose + NADPH + H+ (R05692, EC 1.1.1.271). Catalysed by GDP-L-fucose synthase: Mext_4620.
D-Fructose => D-Fructose 6-phosphate. ATP + D-Fructose <=> ADP + D-Fructose 6-phosphate (R00760, EC 2.7.1.4). Catalysed by fructokinase: Mext_2323.

[Other genes on the map]
Mext_4618: nucleotide sugar dehydrogenase [K02472; EC 1.1.1.336]
Mext_3715: polysaccharide biosynthesis protein CapD [K15894; EC 4.2.1.115]
Mext_0847: CDP-glucose 4,6-dehydratase [K01709; EC 4.2.1.45]
Mext_2030: putative ferredoxin-NAD reductase component [K00523; EC 1.17.1.1]
Mext_0510: NAD-dependent epimerase/dehydratase [K12454; EC 5.1.3.10]
Mext_0250: NAD-dependent epimerase/dehydratase [K12454; EC 5.1.3.10]

[Modules complete in this genome]
UDP-Glc biosynthesis, Glc => UDP-Glc (M00549)
UDP-GlcNAc biosynthesis, prokaryotes, Fru-6P => UDP-GlcNAc (M00909)
UDP-MurNAc biosynthesis, Fru-6P => UDP-MurNAc (M00995)
UDP-GlcA/GalA biosynthesis, UDP-Glc => UDP-GlcA => UDP-GalA (M00999)
GDP-Man biosynthesis, Fru-6P => GDP-Man (M01000)
